Pathway: Fatty acid biosynthesis - Winogradskyella sp. J14-2
KEGG pathway wij00061
Organism: Winogradskyella sp. J14-2 (Prokaryotes > Bacteria > Bacteroidota > Winogradskyella)
Genes are placed on KEGG's reference pathway by orthology. The organism may not use every step.
Class: Metabolism > Lipid metabolism

[Fatty acid biosynthesis, elongation (module M00083, complete in this genome)]
1) Acetyl-[acyl-carrier protein] + Malonyl-[acyl-carrier protein] => Acetoacetyl-[acp]. Acetyl-[acyl-carrier protein] + Malonyl-[acyl-carrier protein] <=> Acetoacetyl-[acp] + CO2 + Acyl-carrier protein (R04355, EC 2.3.1.179, 2.3.1.41). Catalysed by 3-oxoacyl-[acyl-carrier-protein] synthase I: BWZ20_08850; 3-oxoacyl-[acyl-carrier-protein] synthase II: BWZ20_08635.
2) Acetoacetyl-[acp] <=> (3R)-3-Hydroxybutanoyl-[acyl-carrier protein]. (3R)-3-Hydroxybutanoyl-[acyl-carrier protein] + NADP+ <=> Acetoacetyl-[acp] + NADPH + H+ (R04533, EC 1.1.1.100). Catalysed by 3-oxoacyl-[acyl-carrier protein] reductase: BWZ20_01905, BWZ20_05965, BWZ20_14515, BWZ20_11835, BWZ20_11980.
3) (3R)-3-Hydroxybutanoyl-[acyl-carrier protein] <=> But-2-enoyl-[acyl-carrier protein]. (3R)-3-Hydroxybutanoyl-[acyl-carrier protein] <=> But-2-enoyl-[acyl-carrier protein] + H2O (R04428, EC 4.2.1.59). Catalysed by 3-hydroxyacyl-[acyl-carrier-protein] dehydratase: BWZ20_08855; UDP-3-O-[3-hydroxymyristoyl] N-acetylglucosamine deacetylase / 3-hydroxyacyl-[acyl-carrier-protein] dehydratase: BWZ20_01930.
4) But-2-enoyl-[acyl-carrier protein] <=> Butyryl-[acp]. Butyryl-[acp] + NAD+ <=> But-2-enoyl-[acyl-carrier protein] + NADH + H+ (R04429, EC 1.3.1.9). Catalysed by enoyl-[acyl-carrier protein] reductase I: BWZ20_03610; enoyl-[acyl-carrier protein] reductase II: BWZ20_04400. Alternatively: Butyryl-[acp] + NADP+ <=> But-2-enoyl-[acyl-carrier protein] + NADPH + H+ (R04430, EC 1.3.1.10, 1.3.1.104). Catalysed by enoyl-[acyl-carrier protein] reductase I: BWZ20_03610; enoyl-[acyl-carrier protein] reductase III: BWZ20_08860.
5) Butyryl-[acp] + Malonyl-[acyl-carrier protein] => 3-Oxohexanoyl-[acp]. Butyryl-[acp] + Malonyl-[acyl-carrier protein] <=> 3-Oxohexanoyl-[acp] + CO2 + Acyl-carrier protein (R04952, EC 2.3.1.179, 2.3.1.41). Catalysed by 3-oxoacyl-[acyl-carrier-protein] synthase I: BWZ20_08850; 3-oxoacyl-[acyl-carrier-protein] synthase II: BWZ20_08635.
6) 3-Oxohexanoyl-[acp] <=> (3R)-3-Hydroxyhexanoyl-[acyl-carrier protein]. (3R)-3-Hydroxyhexanoyl-[acyl-carrier protein] + NADP+ <=> 3-Oxohexanoyl-[acp] + NADPH + H+ (R04953, EC 1.1.1.100). Catalysed by 3-oxoacyl-[acyl-carrier protein] reductase: BWZ20_01905, BWZ20_05965, BWZ20_14515, BWZ20_11835, BWZ20_11980.
7) (3R)-3-Hydroxyhexanoyl-[acyl-carrier protein] <=> trans-Hex-2-enoyl-[acp]. (3R)-3-Hydroxyhexanoyl-[acyl-carrier protein] <=> trans-Hex-2-enoyl-[acp] + H2O (R04954, EC 4.2.1.59). Catalysed by 3-hydroxyacyl-[acyl-carrier-protein] dehydratase: BWZ20_08855; UDP-3-O-[3-hydroxymyristoyl] N-acetylglucosamine deacetylase / 3-hydroxyacyl-[acyl-carrier-protein] dehydratase: BWZ20_01930.
8) trans-Hex-2-enoyl-[acp] <=> Hexanoyl-[acp]. Hexanoyl-[acp] + NAD+ <=> trans-Hex-2-enoyl-[acp] + NADH + H+ (R04955, EC 1.3.1.9). Catalysed by enoyl-[acyl-carrier protein] reductase I: BWZ20_03610; enoyl-[acyl-carrier protein] reductase II: BWZ20_04400. Alternatively: Hexanoyl-[acp] + NADP+ <=> trans-Hex-2-enoyl-[acp] + NADPH + H+ (R04956, EC 1.3.1.10, 1.3.1.104). Catalysed by enoyl-[acyl-carrier protein] reductase I: BWZ20_03610; enoyl-[acyl-carrier protein] reductase III: BWZ20_08860.
9) Hexanoyl-[acp] + Malonyl-[acyl-carrier protein] => 3-Oxooctanoyl-[acp]. Hexanoyl-[acp] + Malonyl-[acyl-carrier protein] <=> 3-Oxooctanoyl-[acp] + CO2 + Acyl-carrier protein (R04957, EC 2.3.1.179, 2.3.1.41). Catalysed by 3-oxoacyl-[acyl-carrier-protein] synthase I: BWZ20_08850; 3-oxoacyl-[acyl-carrier-protein] synthase II: BWZ20_08635.
10) 3-Oxooctanoyl-[acp] <=> (3R)-3-Hydroxyoctanoyl-[acyl-carrier protein]. (3R)-3-Hydroxyoctanoyl-[acyl-carrier protein] + NADP+ <=> 3-Oxooctanoyl-[acp] + NADPH + H+ (R04536, EC 1.1.1.100). Catalysed by 3-oxoacyl-[acyl-carrier protein] reductase: BWZ20_01905, BWZ20_05965, BWZ20_14515, BWZ20_11835, BWZ20_11980.
11) (3R)-3-Hydroxyoctanoyl-[acyl-carrier protein] <=> trans-Oct-2-enoyl-[acp]. (3R)-3-Hydroxyoctanoyl-[acyl-carrier protein] <=> trans-Oct-2-enoyl-[acp] + H2O (R04537, EC 4.2.1.59). Catalysed by 3-hydroxyacyl-[acyl-carrier-protein] dehydratase: BWZ20_08855; UDP-3-O-[3-hydroxymyristoyl] N-acetylglucosamine deacetylase / 3-hydroxyacyl-[acyl-carrier-protein] dehydratase: BWZ20_01930.
12) trans-Oct-2-enoyl-[acp] <=> Octanoyl-[acp]. Octanoyl-[acp] + NAD+ <=> trans-Oct-2-enoyl-[acp] + NADH + H+ (R04958, EC 1.3.1.9). Catalysed by enoyl-[acyl-carrier protein] reductase I: BWZ20_03610; enoyl-[acyl-carrier protein] reductase II: BWZ20_04400. Alternatively: Octanoyl-[acp] + NADP+ <=> trans-Oct-2-enoyl-[acp] + NADPH + H+ (R04959, EC 1.3.1.10, 1.3.1.104). Catalysed by enoyl-[acyl-carrier protein] reductase I: BWZ20_03610; enoyl-[acyl-carrier protein] reductase III: BWZ20_08860.
13) Octanoyl-[acp] + Malonyl-[acyl-carrier protein] => 3-Oxodecanoyl-[acp]. Octanoyl-[acp] + Malonyl-[acyl-carrier protein] <=> 3-Oxodecanoyl-[acp] + CO2 + Acyl-carrier protein (R04960, EC 2.3.1.179, 2.3.1.41). Catalysed by 3-oxoacyl-[acyl-carrier-protein] synthase I: BWZ20_08850; 3-oxoacyl-[acyl-carrier-protein] synthase II: BWZ20_08635.
14) 3-Oxodecanoyl-[acp] <=> (3R)-3-Hydroxydecanoyl-[acyl-carrier protein]. (3R)-3-Hydroxydecanoyl-[acyl-carrier protein] + NADP+ <=> 3-Oxodecanoyl-[acp] + NADPH (R04534, EC 1.1.1.100). Catalysed by 3-oxoacyl-[acyl-carrier protein] reductase: BWZ20_01905, BWZ20_05965, BWZ20_14515, BWZ20_11835, BWZ20_11980.
15) (3R)-3-Hydroxydecanoyl-[acyl-carrier protein] <=> trans-Dec-2-enoyl-[acp]. (3R)-3-Hydroxydecanoyl-[acyl-carrier protein] <=> trans-Dec-2-enoyl-[acp] + H2O (R04535, EC 4.2.1.59). Catalysed by 3-hydroxyacyl-[acyl-carrier-protein] dehydratase: BWZ20_08855; UDP-3-O-[3-hydroxymyristoyl] N-acetylglucosamine deacetylase / 3-hydroxyacyl-[acyl-carrier-protein] dehydratase: BWZ20_01930.
16) trans-Dec-2-enoyl-[acp] <=> Decanoyl-[acp]. Decanoyl-[acp] + NAD+ <=> trans-Dec-2-enoyl-[acp] + NADH + H+ (R04961, EC 1.3.1.9). Catalysed by enoyl-[acyl-carrier protein] reductase I: BWZ20_03610; enoyl-[acyl-carrier protein] reductase II: BWZ20_04400. Alternatively: Decanoyl-[acp] + NADP+ <=> trans-Dec-2-enoyl-[acp] + NADPH + H+ (R04962, EC 1.3.1.10, 1.3.1.104). Catalysed by enoyl-[acyl-carrier protein] reductase I: BWZ20_03610; enoyl-[acyl-carrier protein] reductase III: BWZ20_08860.
17) Decanoyl-[acp] + Malonyl-[acyl-carrier protein] => 3-Oxododecanoyl-[acp]. Decanoyl-[acp] + Malonyl-[acyl-carrier protein] <=> 3-Oxododecanoyl-[acp] + CO2 + Acyl-carrier protein (R04963, EC 2.3.1.179, 2.3.1.41). Catalysed by 3-oxoacyl-[acyl-carrier-protein] synthase I: BWZ20_08850; 3-oxoacyl-[acyl-carrier-protein] synthase II: BWZ20_08635.
18) 3-Oxododecanoyl-[acp] <=> (3R)-3-Hydroxydodecanoyl-[acyl-carrier protein]. (3R)-3-Hydroxydodecanoyl-[acyl-carrier protein] + NADP+ <=> 3-Oxododecanoyl-[acp] + NADPH + H+ (R04964, EC 1.1.1.100). Catalysed by 3-oxoacyl-[acyl-carrier protein] reductase: BWZ20_01905, BWZ20_05965, BWZ20_14515, BWZ20_11835, BWZ20_11980.
19) (3R)-3-Hydroxydodecanoyl-[acyl-carrier protein] <=> trans-Dodec-2-enoyl-[acp]. (3R)-3-Hydroxydodecanoyl-[acyl-carrier protein] <=> trans-Dodec-2-enoyl-[acp] + H2O (R04965, EC 4.2.1.59). Catalysed by 3-hydroxyacyl-[acyl-carrier-protein] dehydratase: BWZ20_08855; UDP-3-O-[3-hydroxymyristoyl] N-acetylglucosamine deacetylase / 3-hydroxyacyl-[acyl-carrier-protein] dehydratase: BWZ20_01930.
20) trans-Dodec-2-enoyl-[acp] <=> Dodecanoyl-[acyl-carrier protein]. Dodecanoyl-[acyl-carrier protein] + NAD+ <=> trans-Dodec-2-enoyl-[acp] + NADH + H+ (R04724, EC 1.3.1.9). Catalysed by enoyl-[acyl-carrier protein] reductase I: BWZ20_03610; enoyl-[acyl-carrier protein] reductase II: BWZ20_04400. Alternatively: Dodecanoyl-[acyl-carrier protein] + NADP+ <=> trans-Dodec-2-enoyl-[acp] + NADPH + H+ (R04725, EC 1.3.1.10, 1.3.1.104). Catalysed by enoyl-[acyl-carrier protein] reductase I: BWZ20_03610; enoyl-[acyl-carrier protein] reductase III: BWZ20_08860.
21) Dodecanoyl-[acyl-carrier protein] + Malonyl-[acyl-carrier protein] => 3-Oxotetradecanoyl-[acp]. Dodecanoyl-[acyl-carrier protein] + Malonyl-[acyl-carrier protein] <=> 3-Oxotetradecanoyl-[acp] + CO2 + Acyl-carrier protein (R04726, EC 2.3.1.179, 2.3.1.41). Catalysed by 3-oxoacyl-[acyl-carrier-protein] synthase I: BWZ20_08850; 3-oxoacyl-[acyl-carrier-protein] synthase II: BWZ20_08635.
22) 3-Oxotetradecanoyl-[acp] <=> (3R)-3-Hydroxytetradecanoyl-[acyl-carrier protein]. (3R)-3-Hydroxytetradecanoyl-[acyl-carrier protein] + NADP+ <=> 3-Oxotetradecanoyl-[acp] + NADPH + H+ (R04566, EC 1.1.1.100). Catalysed by 3-oxoacyl-[acyl-carrier protein] reductase: BWZ20_01905, BWZ20_05965, BWZ20_14515, BWZ20_11835, BWZ20_11980.
23) (3R)-3-Hydroxytetradecanoyl-[acyl-carrier protein] <=> trans-Tetradec-2-enoyl-[acp]. (3R)-3-Hydroxytetradecanoyl-[acyl-carrier protein] <=> trans-Tetradec-2-enoyl-[acp] + H2O (R04568, EC 4.2.1.59). Catalysed by 3-hydroxyacyl-[acyl-carrier-protein] dehydratase: BWZ20_08855; UDP-3-O-[3-hydroxymyristoyl] N-acetylglucosamine deacetylase / 3-hydroxyacyl-[acyl-carrier-protein] dehydratase: BWZ20_01930.
24) trans-Tetradec-2-enoyl-[acp] <=> Tetradecanoyl-[acp]. Tetradecanoyl-[acp] + NAD+ <=> trans-Tetradec-2-enoyl-[acp] + NADH + H+ (R04966, EC 1.3.1.9). Catalysed by enoyl-[acyl-carrier protein] reductase I: BWZ20_03610; enoyl-[acyl-carrier protein] reductase II: BWZ20_04400. Alternatively: Tetradecanoyl-[acp] + NADP+ <=> trans-Tetradec-2-enoyl-[acp] + NADPH + H+ (R04967, EC 1.3.1.10, 1.3.1.104). Catalysed by enoyl-[acyl-carrier protein] reductase I: BWZ20_03610; enoyl-[acyl-carrier protein] reductase III: BWZ20_08860.
25) Tetradecanoyl-[acp] + Malonyl-[acyl-carrier protein] => 3-Oxohexadecanoyl-[acp]. Tetradecanoyl-[acp] + Malonyl-[acyl-carrier protein] <=> 3-Oxohexadecanoyl-[acp] + CO2 + Acyl-carrier protein (R04968, EC 2.3.1.179, 2.3.1.41). Catalysed by 3-oxoacyl-[acyl-carrier-protein] synthase I: BWZ20_08850; 3-oxoacyl-[acyl-carrier-protein] synthase II: BWZ20_08635.
26) 3-Oxohexadecanoyl-[acp] <=> (3R)-3-Hydroxypalmitoyl-[acyl-carrier protein]. (3R)-3-Hydroxypalmitoyl-[acyl-carrier protein] + NADP+ <=> 3-Oxohexadecanoyl-[acp] + NADPH + H+ (R04543, EC 1.1.1.100). Catalysed by 3-oxoacyl-[acyl-carrier protein] reductase: BWZ20_01905, BWZ20_05965, BWZ20_14515, BWZ20_11835, BWZ20_11980.
27) (3R)-3-Hydroxypalmitoyl-[acyl-carrier protein] <=> trans-Hexadec-2-enoyl-[acp]. (3R)-3-Hydroxypalmitoyl-[acyl-carrier protein] <=> trans-Hexadec-2-enoyl-[acp] + H2O (R04544, EC 4.2.1.59). Catalysed by 3-hydroxyacyl-[acyl-carrier-protein] dehydratase: BWZ20_08855; UDP-3-O-[3-hydroxymyristoyl] N-acetylglucosamine deacetylase / 3-hydroxyacyl-[acyl-carrier-protein] dehydratase: BWZ20_01930.
28) trans-Hexadec-2-enoyl-[acp] <=> Hexadecanoyl-[acp]. Hexadecanoyl-[acp] + NAD+ <=> trans-Hexadec-2-enoyl-[acp] + NADH + H+ (R04969, EC 1.3.1.9). Catalysed by enoyl-[acyl-carrier protein] reductase I: BWZ20_03610; enoyl-[acyl-carrier protein] reductase II: BWZ20_04400. Alternatively: Hexadecanoyl-[acp] + NADP+ <=> trans-Hexadec-2-enoyl-[acp] + NADPH + H+ (R04970, EC 1.3.1.10, 1.3.1.104). Catalysed by enoyl-[acyl-carrier protein] reductase I: BWZ20_03610; enoyl-[acyl-carrier protein] reductase III: BWZ20_08860.

[Fatty acid biosynthesis, initiation (module M00082, complete in this genome)]
1) Acetyl-CoA <=> Malonyl-CoA. ATP + Acetyl-CoA + HCO3- <=> ADP + Orthophosphate + Malonyl-CoA (R00742, EC 6.4.1.2). Catalysed by acetyl-CoA carboxylase, biotin carboxylase subunit: BWZ20_08900; acetyl-CoA carboxylase carboxyl transferase subunit alpha: BWZ20_03925; acetyl-CoA carboxylase carboxyl transferase subunit beta: BWZ20_06180; acetyl-CoA carboxylase biotin carboxyl carrier protein: BWZ20_08905.
2) Malonyl-CoA => Malonyl-[acyl-carrier protein]. Malonyl-CoA + Acyl-carrier protein <=> CoA + Malonyl-[acyl-carrier protein] (R01626, EC 2.3.1.39). Catalysed by [acyl-carrier-protein] S-malonyltransferase: BWZ20_11115.
3) From the substrate of step 1: Acetyl-CoA => Acetyl-[acyl-carrier protein]. Reaction R01624. No gene is listed for this step.
4) Acetyl-[acyl-carrier protein] + Malonyl-[acyl-carrier protein] => Acetoacetyl-[acp]. Reaction R04355 (BWZ20_08850, BWZ20_08635), as in step 1 of module M00083.
- Alternative to steps 3-4: Acetyl-CoA + Malonyl-[acyl-carrier protein] => Acetoacetyl-[acp]. Acetyl-CoA + Malonyl-[acyl-carrier protein] <=> Acetoacetyl-[acp] + CoA + CO2 (R10707, EC 2.3.1.180). Catalysed by 3-oxoacyl-[acyl-carrier-protein] synthase III: BWZ20_08910, BWZ20_04710, BWZ20_11895.

[Further reactions]
- Hexadecanoic acid => Palmitoyl-CoA. ATP + Hexadecanoic acid + CoA <=> AMP + Palmitoyl-CoA + Diphosphate (R01280, EC 6.2.1.3). Catalysed by long-chain-fatty-acid---CoA ligase: BWZ20_13975.
- Acyl-[acyl-carrier protein] + Malonyl-[acyl-carrier protein] => 3-Oxoacyl-[acyl-carrier protein]. Acyl-[acyl-carrier protein] + Malonyl-[acyl-carrier protein] <=> 3-Oxoacyl-[acyl-carrier protein] + CO2 + Acyl-carrier protein (R02768, EC 2.3.1.179, 2.3.1.41). Catalysed by 3-oxoacyl-[acyl-carrier-protein] synthase I: BWZ20_08850; 3-oxoacyl-[acyl-carrier-protein] synthase II: BWZ20_08635.
- 3-Oxoacyl-[acyl-carrier protein] <=> (3R)-3-Hydroxyacyl-[acyl-carrier protein]. (3R)-3-Hydroxyacyl-[acyl-carrier protein] + NADP+ <=> 3-Oxoacyl-[acyl-carrier protein] + NADPH + H+ (R02767, EC 1.1.1.100). Catalysed by 3-oxoacyl-[acyl-carrier protein] reductase: BWZ20_01905, BWZ20_05965, BWZ20_14515, BWZ20_11835, BWZ20_11980.
- (3R)-3-Hydroxyacyl-[acyl-carrier protein] <=> trans-2,3-Dehydroacyl-[acyl-carrier protein]. (3R)-3-Hydroxyacyl-[acyl-carrier protein] <=> trans-2,3-Dehydroacyl-[acyl-carrier protein] + H2O (R10208, EC 4.2.1.59). Catalysed by 3-hydroxyacyl-[acyl-carrier-protein] dehydratase: BWZ20_08855; UDP-3-O-[3-hydroxymyristoyl] N-acetylglucosamine deacetylase / 3-hydroxyacyl-[acyl-carrier-protein] dehydratase: BWZ20_01930.
- trans-2,3-Dehydroacyl-[acyl-carrier protein] <=> Acyl-[acyl-carrier protein]. Acyl-[acyl-carrier protein] + NAD+ <=> trans-2,3-Dehydroacyl-[acyl-carrier protein] + NADH + H+ (R01403, EC 1.3.1.9). Catalysed by enoyl-[acyl-carrier protein] reductase I: BWZ20_03610; enoyl-[acyl-carrier protein] reductase II: BWZ20_04400.
- trans-2,3-Dehydroacyl-[acyl-carrier protein] <=> Acyl-[acyl-carrier protein]. Acyl-[acyl-carrier protein] + NADP+ <=> trans-2,3-Dehydroacyl-[acyl-carrier protein] + NADPH + H+ (R01404, EC 1.3.1.10, 1.3.1.104). Catalysed by enoyl-[acyl-carrier protein] reductase I: BWZ20_03610; enoyl-[acyl-carrier protein] reductase III: BWZ20_08860.
- Hexadecanoyl-[acp] + Malonyl-[acyl-carrier protein] => 3-Oxostearoyl-[acp]. Hexadecanoyl-[acp] + Malonyl-[acyl-carrier protein] <=> 3-Oxostearoyl-[acp] + Acyl-carrier protein + CO2 (R07762, EC 2.3.1.179, 2.3.1.41). Catalysed by 3-oxoacyl-[acyl-carrier-protein] synthase I: BWZ20_08850; 3-oxoacyl-[acyl-carrier-protein] synthase II: BWZ20_08635.
- 3-Oxostearoyl-[acp] <=> (3R)-3-Hydroxyoctadecanoyl-[acyl-carrier protein]. 3-Oxostearoyl-[acp] + NADPH + H+ <=> (3R)-3-Hydroxyoctadecanoyl-[acyl-carrier protein] + NADP+ (R07763, EC 1.1.1.100). Catalysed by 3-oxoacyl-[acyl-carrier protein] reductase: BWZ20_01905, BWZ20_05965, BWZ20_14515, BWZ20_11835, BWZ20_11980.
- (3R)-3-Hydroxyoctadecanoyl-[acyl-carrier protein] <=> (2E)-Octadecenoyl-[acp]. (3R)-3-Hydroxyoctadecanoyl-[acyl-carrier protein] <=> (2E)-Octadecenoyl-[acp] + H2O (R07764, EC 2.3.1.-, 4.2.1.-). Catalysed by 3-hydroxyacyl-[acyl-carrier-protein] dehydratase: BWZ20_08855.
- (2E)-Octadecenoyl-[acp] <=> Octadecanoyl-[acyl-carrier protein]. (2E)-Octadecenoyl-[acp] + NADH + H+ <=> Octadecanoyl-[acyl-carrier protein] + NAD+ (R07765, EC 1.3.1.9). Catalysed by enoyl-[acyl-carrier protein] reductase I: BWZ20_03610; enoyl-[acyl-carrier protein] reductase II: BWZ20_04400.
- Long-chain fatty acid => Long-chain acyl-CoA. ATP + Long-chain fatty acid + CoA <=> AMP + Diphosphate + Long-chain acyl-CoA (R00390, EC 6.2.1.3). Catalysed by long-chain-fatty-acid---CoA ligase: BWZ20_13975.

[Other genes on the map]
- BWZ20_08640: acyl carrier protein [K02078]
- BWZ20_08845: acyl carrier protein [K02078]

[Modules complete in this genome]
- beta-Oxidation, acyl-CoA synthesis (M00086)
- Fatty acid biosynthesis, initiation (M00082)
- Fatty acid biosynthesis, elongation (M00083)
